S. cerevisiae genome-scale model (karinsasaki/metabolic-networks-modelling), a genome-scale metabolic model of Saccharomyces cerevisiae S288C: subsystems with one or two reactions

Arabinose metabolism
- D-arabinose_C5H10O5 + NAD(+)_C21H27N7O14P2 => D-arabinono-1,4-lactone_C5H8O5 + NADH_C21H29N7O14P2 in the cytosol. D-arabinose dehydrogenase [NAD(P)+] heavy chain (EC 1.1.1.117), encoded by ARA1 [YBR149W].
- D-arabinose_C5H10O5 + NADP(+)_C21H28N7O17P3 => D-arabinono-1,4-lactone_C5H8O5 + NADPH_C21H30N7O17P3 in the cytosol. D-arabinose dehydrogenase [NAD(P)+] heavy chain (EC 1.1.1.117), encoded by ARA1 [YBR149W].

Beta-alanine metabolism
- 4-aminobutanal_C4H9NO + NAD(+)_C21H27N7O14P2 => gamma-aminobutyrate_C4H9NO2 + NADH_C21H29N7O14P2 in the mitochondria. Aldehyde dehydrogenase, mitochondrial 1 (EC 1.2.1.3), no gene assigned.
- (S)-lactaldehyde_C3H6O2 + NAD(+)_C21H27N7O14P2 <=> (S)-lactate_C3H6O3 + NADH_C21H29N7O14P2 in the mitochondria. Aldehyde dehydrogenase 5, mitochondrial (EC 1.2.1.3), encoded by ALD5 [YER073W].

Cyanoamino acid metabolism
- alpha-aminopropiononitrile_C3H6N2 => L-alanine_C3H7NO2 + NH3_H3N in the cytosol. Probable hydrolase NIT2 (EC 3.5.-.-), encoded by NIT2 [YJL126W].
- gamma-amino-gamma-cyanobutanoate_C5H8N2O2 => L-glutamate_C5H9NO4 + NH3_H3N in the cytosol. Probable hydrolase NIT2 (EC 3.5.-.-), encoded by NIT2 [YJL126W].

Glycerol phosphate shuttle
- glycerone phosphate_C3H7O6P [mitochondria] => glycerone phosphate_C3H7O6P [cytosol]. Transport of glycerone phosphate, mitochondrial, no gene assigned.
- sn-glycerol 3-phosphate_C3H9O6P [cytosol] => sn-glycerol 3-phosphate_C3H9O6P [mitochondria]. Transport of sn-glycerol 3-phosphate, mitochondrial, no gene assigned.

Other
- 1.1348 1,3-beta-D-glucan + 0.0053 1-phosphatidyl-1D-myo-inositols_C11H17O13PR2 + 0.0234 alpha,alpha-trehalose_C12H22O11 + 0.046 AMP_C10H14N5O7P + 59.276 ATP_C10H16N5O13P3 + 0.0447 CMP_C9H14N3O8P + 0.0036 dAMP_C10H14N5O6P + 0.0024 dCMP_C9H14N3O7P + 0.0024 dGMP_C10H14N5O7P + 0.0036 dTMP_C10H15N2O8P + 0.0007 ergosterol_C28H44O + 0.2904 glycine_C2H5NO2 + 0.5185 glycogen_C24H42O21 + 0.046 GMP_C10H14N5O8P + 0.4588 L-alanine_C3H7NO2 + 0.1607 L-arginine_C6H14N4O2 + 0.1017 L-asparagine_C4H8N2O3 + 0.2975 L-aspartate_C4H7NO4 + 0.0066 L-cysteine_C3H7NO2S + 0.3018 L-glutamate_C5H9NO4 + 0.1054 L-glutamine_C5H10N2O3 + 0.0663 L-histidine_C6H9N3O2 + 0.1927 L-isoleucine_C6H13NO2 + 0.2964 L-leucine_C6H13NO2 + 0.2862 L-lysine_C6H14N2O2 + 0.0507 L-methionine_C5H11NO2S + 0.1339 L-phenylalanine_C9H11NO2 + 0.1647 L-proline_C5H9NO2 + 0.1854 L-serine_C3H7NO3 + 0.1914 L-threonine_C4H9NO3 + 0.0284 L-tryptophan_C11H12N2O2 + 0.102 L-tyrosine_C9H11NO3 + 0.2646 L-valine_C5H11NO2 + 0.8079 mannan_C6H10O5 + 0.0006 phosphatidate_C5H7O8PR2 + 0.006 phosphatidylcholines_C10H19NO8PR2 + 0.0045 phosphatidylethanolamines_C7H12NO8PR2 + 0.0017 phosphatidylserine_C8H12NO10PR2 + 0.02 sulfate_H2O4S + 0.0066 triglycerides_C6H5O6R3 + 0.0599 UMP_C9H13N2O9P + 0.0015 zymosterol_C27H44O => 59.276 ADP_C10H15N5O10P2 + biomass + 59.305 phosphate_H3O4P in the cytosol. Biomass production, no gene assigned.